One subsystem of Path2Models BMID000000141236, a genome-scale metabolic model of Streptococcus pyogenes serotype M5 (strain Manfredo): 6 reactions and 2 genes.
The model assigns no subsystems; reactions are grouped by the KEGG pathway of their KEGG reaction, so a group may be only a fragment of its pathway. Arrows are two-way because the pipeline did not curate directions.

1. ATP:pyridoxal 5'-phosphotransferase, EC 2.7.1.35
   H(+) + pyridoxamine 5'-phosphate(1-) + ADP <=> ATP + pyridoxaminium(1+)  (intracellular)
   Genes: SpyM50238 or SpyM50875
   KEGG R02493

2. pyridoxamine-5'-phosphate phosphohydrolase, EC 3.1.3.74
   H2O + pyridoxamine 5'-phosphate(1-) <=> pyridoxaminium(1+) + phosphate  (intracellular)
   Genes: SpyM50238 or SpyM50875
   KEGG R02494

3. ATP:pyridoxine 5'-phosphotransferase, EC 2.7.1.-, 2.7.1.35
   H(+) + pyridoxine 5'-phosphate(2-) + ADP <=> ATP + pyridoxine  (intracellular)
   Genes: SpyM50238 or SpyM50875
   KEGG R01909

4. pyridoxine-5'-phosphate phosphohydrolase, EC 3.1.3.74
   H2O + pyridoxine 5'-phosphate(2-) <=> pyridoxine + phosphate  (intracellular)
   Genes: SpyM50238 or SpyM50875
   KEGG R01911

5. ATP:pyridoxal 5'-phosphotransferase, EC 2.7.1.35
   H(+) + pyridoxal 5'-phosphate + ADP <=> ATP + pyridoxal  (intracellular)
   Genes: SpyM50238 or SpyM50875
   KEGG R00174

6. pyridoxal-5'-phosphate phosphohydrolase, EC 3.1.3.74
   pyridoxal + phosphate <=> pyridoxal 5'-phosphate + H2O  (intracellular)
   Genes: SpyM50238 or SpyM50875
   KEGG R00173

Subsystem: Vitamin B6 metabolism